Pseudomonas_aeruginosa_W25637_SEED_model (liaochen1988/Source_code_for_Pseudomonas_Metabolomics_Paper): Steroid biosynthesis
Organism: Pseudomonas aeruginosa
3 reactions and 2 genes.
The model file names no subsystems; reactions are grouped by the subsystem or pathway that their identifiers have in BiGG, VMH, KEGG or MetaCyc, so a group may be only a fragment of its pathway.

reaction | equation | compartment | EC | gene rule | PMID
rxn07312 | S-Adenosyl-L-methionine + Cycloartenol <=> S-Adenosyl-homocysteine + H+ + 24-Methylenecycloartanol | cytosol_0 | 2.1.1.41 | fig|287.6634.peg.376 | -
S-Adenosyl-L-methionine:zymosterol C-methyltransferase | S-Adenosyl-L-methionine + Zymosterol <=> S-Adenosyl-homocysteine + H+ + Fecosterol | cytosol_0 | 2.1.1.41 | fig|287.6634.peg.376 | -
(S)-2,3-Epoxysqualene mutase (cyclizing, lanosterol-forming) | Squalene 2,3-oxide <=> Lanosterol | cytosol_0 | 5.4.99.7 | fig|287.6634.peg.5238 | -